Pentose and glucuronate interconversions - Pseudomonas sp. MT-1
KEGG pathway psmt00040
Organism: Pseudomonas sp. MT-1 (Prokaryotes > Bacteria > other Gammaproteobacteria > Pseudomonas)
Derived from the reference map by orthology, which does not show that the pathway is active here.
Class: Metabolism > Carbohydrate metabolism

Reactions:
UDP-glucose <=> UDP-glucuronate. UDP-glucose + H2O + 2 NAD+ <=> UDP-glucuronate + 2 NADH + 2 H+ (R00286, EC 1.1.1.22). Catalysed by UDPglucose 6-dehydrogenase: MT1_3409.
D-Xylulose <=> D-Xylulose 5-phosphate. ATP + D-Xylulose <=> ADP + D-Xylulose 5-phosphate (R01639, EC 2.7.1.17). Catalysed by xylulokinase: MT1_2615.
D-Glucose 1-phosphate => UDP-glucose. UTP + D-Glucose 1-phosphate <=> Diphosphate + UDP-glucose (R00289, EC 2.7.7.9). Catalysed by UTP--glucose-1-phosphate uridylyltransferase: MT1_2454.
2,5-Dioxopentanoate => 2-Oxoglutarate. 2,5-Dioxopentanoate + NADP+ + H2O <=> 2-Oxoglutarate + NADPH + H+ (R00264, EC 1.2.1.26). Catalysed by 2,5-dioxopentanoate dehydrogenase: MT1_2792.
2,5-Dioxopentanoate => 2-Oxoglutarate. 2,5-Dioxopentanoate + NAD+ + H2O <=> 2-Oxoglutarate + NADH + H+ (R11768, EC 1.2.1.-). Catalysed by alpha-ketoglutaric semialdehyde dehydrogenase: MT1_2442.
D-Ribulose 5-phosphate <=> D-Xylulose 5-phosphate (R01529, EC 5.1.3.1). Catalysed by ribulose-phosphate 3-epimerase: MT1_4167.
